Cardiolipin Biosynthesis CL(14:0/16:0/i-17:0/18:2(9Z,11Z)) (SMP0200033)

Organism: Homo sapiens
Category: Metabolic

Summary:
Cardiolipin (CL) is an important component of the inner mitochondrial membrane where it constitutes about 20% of the total lipid composition. It is essential for the optimal function of numerous enzymes that are involved in mitochondrial energy metabolism (Wikipedia). Cardiolipin biosynthesis occurs mainly in the mitochondria, but there also exists an alternative synthesis route for CDP-diacylglycerol that takes place in the endoplasmic reticulum. This second route may supplement this pathway. All membrane-localized enzymes are coloured dark green in the image. First, dihydroxyacetone phosphate (or glycerone phosphate) from glycolysis is used by the cytosolic enzyme glycerol-3-phosphate dehydrogenase [NAD(+)] to synthesize sn-glycerol 3-phosphate. Second, the mitochondrial outer membrane enzyme glycerol-3-phosphate acyltransferase esterifies an acyl-group to the sn-1 position of sn-glycerol 3-phosphate to form 1-acyl-sn-glycerol 3-phosphate (lysophosphatidic acid or LPA). Third, the enzyme 1-acyl-sn-glycerol-3-phosphate acyltransferase converts LPA into phosphatidic acid (PA or 1,2-diacyl-sn-glycerol 3-phosphate) by esterifying an acyl-group to the sn-2 position of the glycerol backbone. PA is then transferred to the inner mitochondrial membrane to continue cardiolipin synthesis. Fourth, magnesium-dependent phosphatidate cytidylyltransferase catalyzes the conversion of PA into CDP-diacylglycerol. Fifth, CDP-diacylglycerol--glycerol-3-phosphate 3-phosphatidyltransferase synthesizes phosphatidylglycerophosphate (PGP). Sixth, phosphatidylglycerophosphatase and protein-tyrosine phosphatase dephosphorylates PGP to form phosphatidylglycerol (PG). Last, cardiolipin synthase catalyzes the synthesis of cardiolipin by transferring a phosphatidyl group from a second CDP-diacylglycerol to PG. It requires a divalent metal cation cofactor.

Reactions among these elements:
1. Dihydroxyacetone phosphate + NADH => Glycerol 3-phosphate + NAD; catalysed by Glycerol-3-phosphate dehydrogenase [NAD(+)], cytoplasmic (GPD1)
2. CDP-DG(14:0/16:0) + Glycerol 3-phosphate => PGP(14:0/16:0) + Cytidine monophosphate; catalysed by CDP-diacylglycerol--glycerol-3-phosphate 3-phosphatidyltransferase, mitochondrial
3. Tetradecanoyl-CoA  + Glycerol 3-phosphate => Coenzyme A + LysoPA(14:0/0:0); catalysed by Glycerol-3-phosphate acyltransferase (GPAM), glycerol-3-phosphate acyltransferase

Proteins:
Glycerol-3-phosphate dehydrogenase [NAD(+)], cytoplasmic (GPD1, P21695); 1-Acyl-sn-glycerol-3-phosphate acyltransferase epsilon (AGPAT5, Q9NUQ2); Phosphatidate cytidylyltransferase 2 (CDS2, O95674); CDP-diacylglycerol--glycerol-3-phosphate 3-phosphatidyltransferase, mitochondrial (PGS1, Q32NB8); Phosphatidylglycerophosphatase and protein-tyrosine phosphatase 1 (PTPMT1, Q8WUK0); Cardiolipin synthase (CRLS1, Q9UJA2); Glycerol-3-phosphate acyltransferase

Genes in the diagram:
GPAM

Metabolites:
CDP-DG(14:0/16:0); CDP-DG(i-17:0/18:2(9Z,11Z)); Coenzyme A; Cytidine monophosphate; Cytidine triphosphate; Dihydroxyacetone phosphate; Glycerol 3-phosphate; Hydrogen Ion; LysoPA(14:0/0:0); NAD; NADH; PA(14:0/16:0); PG(16:0/16:0); PGP(14:0/16:0); Phosphate; Pyrophosphate; Tetradecanoyl-CoA ; Water

References:
PMID 16678169, PMID 21173190, PMID 22409430, PMID 18238778, PMID 16460752, PMID 24549054, PMID 7772607, PMID 14702039, PMID 17974005